Pyrimidine metabolism in Coxiella burnetii
Subsystem of 777.26 (emmamglass/PATHGENN), a genome-scale metabolic model of Coxiella burnetii. It holds 56 reactions and 38 genes.
The model file names no subsystems; reactions are grouped by the subsystem or pathway that their identifiers have in BiGG, VMH, KEGG or MetaCyc, so a group may be only a fragment of its pathway.
The model names genes by KEGG entries, such as bana:BARAN1_0251. These are probably homologs, not this organism's own genes.

reaction | equation | compartment | EC | gene rule | PMID
rxn29952_c: 5'-Nucleotidase (Dcmp) | dCMP + H2O => Deoxycytidine + Phosphate | cytosol | 3.1.3.-, 3.1.3.5 | bana:BARAN1_0251 or cbu:CBU_1671 or cbs:COXBURSA331_A1377 | -
rxn32982_c: Cytidine-5'-Monophosphate Phosphohydrolase | H2O + CMP => Cytidine + Phosphate | cytosol | 3.1.3.5, 3.1.3.91 | bana:BARAN1_0251 or cbu:CBU_1671 or cbs:COXBURSA331_A1377 | -
rxn01705_c: dCTP:cytidine 5'-phosphotransferase | dCTP + Cytidine <=> CMP + H+ + dCDP | cytosol | 2.7.1.48 | cbu:CBU_0872 | -
rxn30430_c: 2'-Deoxycytidine diphosphate:oxidized-thioredoxin 2'-oxidoreductase | CDP + trdrd <=> dCDP + H2O + trdox | cytosol | 1.17.4.1 | cbu:CBU_1554 or cbu:CBU_1553 | -
rxn01674_c: dCTP:uridine 5'-phosphotransferase | Uridine + dCTP <=> H+ + UMP + dCDP | cytosol | 2.7.1.48 | cbu:CBU_0872 | -
rxn31059_c: Rxnqt-4150 | H2O + UMP => Uridine + Phosphate | cytosol | 3.1.3.5 | bana:BARAN1_0251 or cbu:CBU_1671 or cbs:COXBURSA331_A1377 | -
rxn00715_c: ITP:uridine 5'-phosphotransferase | ITP + Uridine <=> IDP + H+ + UMP | cytosol | 2.7.1.48 | cbu:CBU_0872 | -
rxn00707_c: ITP:cytidine 5'-phosphotransferase | ITP + Cytidine <=> CMP + H+ + IDP | cytosol | 2.7.1.48 | cbu:CBU_0872 | -
rxn01679_c: dUTP:uridine 5'-phosphotransferase | Uridine + dUTP <=> H+ + UMP + dUDP | cytosol | 2.7.1.48 | cbu:CBU_0872 | -
rxn01370_c: dGTP:uridine 5'-phosphotransferase | dGTP + Uridine <=> H+ + UMP + dGDP | cytosol | 2.7.1.48 | cbu:CBU_0872 | -
rxn38833_c: GTP:uridine 5'-phosphotransferase | GTP + Uridine <=> GDP + H+ + UMP | cytosol | 2.7.1.48 | cbu:CBU_0872 | -
rxn00712_c: UTP:uridine 5'-phosphotransferase | UTP + Uridine <=> UDP + H+ + UMP | cytosol | 2.7.1.48 | cbu:CBU_0872 | -
rxn01516_c: dTTP:uridine 5'-phosphotransferase | Uridine + TTP <=> H+ + UMP + dTDP | cytosol | 2.7.1.48 | cbu:CBU_0872 | -
rxn38831_c: ATP:uridine 5'-phosphotransferase | ATP + Uridine <=> ADP + H+ + UMP | cytosol | 2.7.1.48 | cbu:CBU_0872 | -
rxn01129_c: dATP:uridine 5'-phosphotransferase | dATP + Uridine <=> H+ + UMP + dADP | cytosol | 2.7.1.48 | cbu:CBU_0872 | -
rxn32095_c: Ump Kinase | ATP + H+ + UMP <=> ADP + UDP | cytosol | 2.7.4.14, 2.7.4.22, 2.7.4.4 | cbu:CBU_1384 or cbs:COXBURSA331_A0641 | -
rxn01128_c: dATP:cytidine 5'-phosphotransferase | dATP + Cytidine <=> CMP + H+ + dADP | cytosol | 2.7.1.48 | cbu:CBU_0872 | -
rxn01515_c: dTTP:cytidine 5'-phosphotransferase | TTP + Cytidine <=> dTDP + CMP + H+ | cytosol | 2.7.1.48 | cbu:CBU_0872 | -
rxn33672_c: Thymidylate Kinase | ATP + H+ + dTMP <=> ADP + dTDP | cytosol | 2.7.4.12, 2.7.4.13, 2.7.4.9 | cbu:CBU_0499 or euz:DVS28_a4362 or sna:Snas_0844 | -
rxn32898_c: Dtdp Phosphotransferase | ATP + dTDP <=> ADP + TTP | cytosol | 2.7.4.6 | cbu:CBU_1258 | -
rxn01510_c: dGTP:cytidine 5'-phosphotransferase | dGTP + Cytidine <=> CMP + H+ + dGDP | cytosol | 2.7.1.48 | cbu:CBU_0872 | -
rxn30431_c: 2'-Deoxyuridine 5'-diphosphate:oxidized-thioredoxin | trdrd + UDP <=> dUDP + trdox + H2O | cytosol | 1.17.4.1 | cbu:CBU_1554 or cbu:CBU_1553 | -
rxn01706_c: dUTP:cytidine 5'-phosphotransferase | dUTP + Cytidine <=> CMP + H+ + dUDP | cytosol | 2.7.1.48 | cbu:CBU_0872 | -
rxn30447_c: ATP:dUMP phosphotransferase | ATP + H+ + dUMP <=> ADP + dUDP | cytosol | 2.7.4.4, 2.7.4.9 | cbu:CBU_0499 or euz:DVS28_a4362 or sna:Snas_0844 | -
rxn33340_c: Dudp Phosphotransferase | ATP + dUDP <=> ADP + dUTP | cytosol | 2.7.4.6 | cbu:CBU_1258 | -
rxn32257_c: Dutp Pyrophosphatase | dUTP + H2O => dUMP + PPi + 2 H+ | cytosol | 3.6.1.19, 3.6.1.23 | cst:CLOST_0588 or cbu:CBU_0043 or cbs:COXBURSA331_A0398 | -
rxn29956_c: 5'-Nucleotidase (Dump) | H2O + dUMP => Deoxyuridine + Phosphate | cytosol | 3.1.3.5 | bana:BARAN1_0251 or cbu:CBU_1671 or cbs:COXBURSA331_A1377 | -
rxn01799_c: deoxyuridine:orthophosphate 2-deoxy-D-ribosyltransferase | Phosphate + Deoxyuridine <=> Uracil + deoxyribose-1-phosphate | cytosol | 2.4.2.1, 2.4.2.23, 2.4.2.3 | cbu:CBU_0735 | -
rxn01366_c: Uridine:Phosphate Alpha-D-Ribosyltransferase | Phosphate + Uridine <=> Uracil + Ribose 1-phosphate | cytosol | 2.4.2.2, 2.4.2.3 | cbu:CBU_0735 | -
rxn01518_c: ATP:deoxyuridine 5'-phosphotransferase | ATP + Deoxyuridine <=> ADP + H+ + dUMP | cytosol | 2.7.1.21 | cbu:CBU_2069 | -
rxn32556_c: 5,10-Methylenetetrahydrofolate:dUMP C-methyltransferase | 5-10-Methylenetetrahydrofolate + dUMP => dTMP + Dihydrofolate | cytosol | 2.1.1.45 | cbu:CBU_1547 | -
rxn29955_c: 5'-nucleotidase (dTMP) | dTMP + H2O => Thymidine + Phosphate | cytosol | 3.1.3.35, 3.1.3.5 | bana:BARAN1_0251 or cbu:CBU_1671 or cbs:COXBURSA331_A1377 | -
rxn01143_c: ATP:thymidine 5'-phosphotransferase | Thymidine + ATP <=> dTMP + ADP + H+ | cytosol | 2.7.1.21 | cbu:CBU_2069 | -
rxn31917_c: Dcmp Aminohydrolase | H2O + H+ + dCMP <=> NH3 + dUMP | cytosol | 3.5.4.12 | cbu:CBU_1374 | -
rxn32567_c: Dctp Deaminase | H2O + H+ + dCTP <=> NH3 + dUTP | cytosol | 3.5.4.13 | cbu:CBU_1688 | -
rxn32758_c: Thioredoxin Reductase (Nadph) | NADPH + H+ + trdox <=> NADP + trdrd | cytosol | 1.6.4.5, 1.8.1.9 | aai:AARI_17790 or cbu:CBU_1193 or rop:ROP_71870 or ipo:Ilyop_2474 or chy:CHY_0560 | -
rxn32308_c: Dcdp Phosphotransferase | ATP + dCDP <=> ADP + dCTP | cytosol | 2.7.4.6 | cbu:CBU_1258 | -
rxn28376_c: Cytidylate Kinase | ATP + H+ + dCMP <=> ADP + dCDP | cytosol | 2.7.4.14, 2.7.4.25 | cbs:COXBURSA331_A0641 | -
rxn00368_c: UTP:cytidine 5'-phosphotransferase | UTP + Cytidine <=> UDP + CMP + H+ | cytosol | 2.7.1.48 | cbu:CBU_0872 | -
rxn00365_c: ATP:cytidine 5'-phosphotransferase | ATP + Cytidine <=> ADP + CMP + H+ | cytosol | 2.7.1.-, 2.7.1.213, 2.7.1.48 | cbu:CBU_0872 | -
rxn00369_c: GTP:cytidine 5'-phosphotransferase | GTP + Cytidine <=> GDP + CMP + H+ | cytosol | 2.7.1.-, 2.7.1.48 | cbu:CBU_0872 | -
rxn38060_c: CARBPSYN-RXN | H2O + 2 ATP + L-Glutamine + H2CO3 => Carbamoylphosphate + 2 ADP + Phosphate + L-Glutamate + 2 H+ | cytosol | 6.3.5.5 | haxi:HAALTHF_04080n or cbu:CBU_1281 or cbs:COXBURSA331_A1431 | -
rxn35448_c: ASPCARBTRANS-RXN | L-Aspartate + Carbamoylphosphate => N-Carbamoyl-L-aspartate + Phosphate + H+ | cytosol | 2.1.3.2 | cbu:CBU_2095 | -
rxn35449_c: Dihydroorotase | H+ + N-Carbamoyl-L-aspartate <=> H2O + S-Dihydroorotate | cytosol | 3.5.2.3 | cbu:CBU_1703 | -
rxn31423_c: (S)-dihydroorotate:quinone oxidoreductase | S-Dihydroorotate + Chinone <=> Orotate + Quinol | cytosol | 1.3.5.2 | cbu:CBU_0971 | -
rxn38243_c: OPRT | PPi + H+ + Orotidylic acid <=> PRPP + Orotate | cytosol | 2.4.2.10 | cbs:COXBURSA331_A0402 | -
rxn01361_c: (S)-Dihydroorotate:Nad+ Oxidoreductase | NAD + S-Dihydroorotate <=> NADH + H+ + Orotate | cytosol | 1.3.1.14, 1.3.3.2 | dpm:FNV33_07795 | -
rxn38244_c: ODCase | Orotidylic acid + H+ => CO2 + UMP | cytosol | 4.1.1.23 | cbu:CBU_0531 | -
rxn16149_c: 3-Hydroxypropionate:Nadp+ Oxidoreductase | Hydracrylic acid + NADP <=> 3-Oxopropanoate + NADPH + H+ | cytosol | 1.1.1.-, 1.1.1.298 | glp:Glo7428_4048 or cbg:CbuG_0496 | -
rxn33550_c: ATP:UDP phosphotransferase | ATP + UDP <=> ADP + UTP | cytosol | 2.7.4.6 | cbu:CBU_1258 | -
rxn33242_c: CTP synthase | UTP + H2O + ATP + L-Glutamine => CTP + ADP + Phosphate + L-Glutamate + 2 H+ | cytosol | 6.3.4.2 | cbu:CBU_1682 or hhm:BN341_18130 | -
rxn32981_c: ATP:CDP phosphotransferase | ATP + CDP <=> ADP + CTP | cytosol | 2.7.4.6 | cbu:CBU_1258 | -
rxn00407_c: CTP aminohydrolase | H2O + CTP + H+ <=> NH3 + UTP | cytosol | 3.5.4.13 | cbu:CBU_1688 | -
rxn32058_c: Utp:Ammonia Ligase (Adp-Forming) | ATP + NH3 + UTP => ADP + Phosphate + CTP + 2 H+ | cytosol | 6.3.4.2 | cbu:CBU_1682 or hhm:BN341_18130 | -
rxn00107_c: Atp:2'-Deoxy-5-Hydroxymethylcytidine-5'-Diphosphate Phosphotransferase | 2'-Deoxy-5-hydroxymethylcytidine-5'-diphosphate + ATP <=> 2'-Deoxy-5-hydroxymethylcytidine-5'-triphosphate + ADP | cytosol | 2.7.4.6 | cbu:CBU_1258 | -
rxn27766_c: Cytidylate Kinase | ATP + CMP + H+ <=> ADP + CDP | cytosol | 2.7.4.14, 2.7.4.25 | cbs:COXBURSA331_A0641 | -

Genes: cst:CLOST_0588, cbu:CBU_0043, cbs:COXBURSA331_A0398, cbu:CBU_1682, hhm:BN341_18130, cbu:CBU_1554, cbu:CBU_1553, bana:BARAN1_0251, cbu:CBU_1671, cbs:COXBURSA331_A1377, cbu:CBU_0971, haxi:HAALTHF_04080n, cbu:CBU_1281, cbs:COXBURSA331_A1431, aai:AARI_17790, cbu:CBU_1193, rop:ROP_71870, ipo:Ilyop_2474, chy:CHY_0560, cbu:CBU_0531, cbu:CBU_0872, cbu:CBU_1384, cbs:COXBURSA331_A0641, cbs:COXBURSA331_A0402, cbu:CBU_0499, euz:DVS28_a4362, sna:Snas_0844, cbu:CBU_0735, glp:Glo7428_4048, cbg:CbuG_0496, cbu:CBU_1258, cbu:CBU_2095, cbu:CBU_1688, cbu:CBU_2069, cbu:CBU_1547, cbu:CBU_1374, dpm:FNV33_07795, cbu:CBU_1703